Organism: Bos taurus
Category: Metabolite Pathway / Metabolic
Propagated by homology from SMP0022288

Description:
A triglyceride (TG, triacylglycerol, TAG, or triacylglyceride) is an ester derived from glycerol and three fatty acids. Triglycerides are the main constituents of body fat in humans and other animals, as well as vegetable fat. They are also present in the blood to enable the bidirectional transference of adipose fat and blood glucose from the liver, and are a major component of human skin oils. (Wikipedia) De novo biosynthesis of triglycerides is also known as the phosphatidic acid pathway, and it is mainly associated with the liver and adipose tissue. All membrane-localized enzymes are coloured dark green in the image. First, dihydroxyacetone phosphate (or glycerone phosphate) from glycolysis is used by the cytosolic enzyme glycerol-3-phosphate dehydrogenase [NAD(+)] to synthesize sn-glycerol 3-phosphate. Second, the mitochondrial outer membrane enzyme glycerol-3-phosphate acyltransferase esterifies an acyl-group to the sn-1 position of sn-glycerol 3-phosphate to form 1-acyl-sn-glycerol 3-phosphate (lysophosphatidic acid or LPA). The next three steps are localized to the endoplasmic reticulum membrane. The enzyme 1-acyl-sn-glycerol-3-phosphate acyltransferase converts LPA into phosphatidic acid (1,2-diacyl-sn-glycerol 3-phosphate) by esterifying an acyl-group to the sn-2 position of the glycerol backbone. Next, magnesium-dependent phosphatidate phosphatase catalyzes the conversion of phosphatidic acid into diacylglycerol. Last, the enzyme diacylglycerol O-acyltransferase synthesizes triacylglycerol from diacylglycerol and a fatty acyl-CoA.

Reactions among these elements:
1. Dihydroxyacetone phosphate + NADH => Glycerol 3-phosphate + NAD; catalyst: Glycerol-3-phosphate dehydrogenase [NAD(+)], cytoplasmic (GPD1)
2. Oleoyl-CoA + Glycerol 3-phosphate => Coenzyme A + LysoPA(18:1(9Z)/0:0); catalyst: Glycerol-3-phosphate acyltransferase (GNPAT), glycerol-3-phosphate acyltransferase
3. LysoPA(18:1(9Z)/0:0) + cis-Vaccenoyl-CoA => Coenzyme A + PA(18:1(9Z)/18:1(11Z)); catalyst: 1-Acyl-sn-glycerol-3-phosphate acyltransferase
4. PA(18:1(9Z)/18:1(11Z)) + Water => DG(18:1(9Z)/18:1(11Z)/0:0) + Phosphate; catalyst: Phosphatidate phosphatase
5. DG(18:1(9Z)/18:1(11Z)/0:0) + Osbondoyl-CoA => TG(18:1(9Z)/18:1(11Z)/22:5(4Z,7Z,10Z,13Z,16Z)) + Coenzyme A; catalyst: Diacylglycerol O-acyltransferase

Proteins:
Glycerol-3-phosphate dehydrogenase [NAD(+)], cytoplasmic (GPD1, Q5EA88)

Metabolites:
cis-Vaccenoyl-CoA; Coenzyme A; DG(18:1(9Z)/18:1(11Z)/0:0); Dihydroxyacetone phosphate; Glycerol 3-phosphate; Hydrogen Ion; LysoPA(18:1(9Z)/0:0); NAD; NADH; Oleoyl-CoA; Osbondoyl-CoA; PA(18:1(9Z)/18:1(11Z)); Phosphate; TG(18:1(9Z)/18:1(11Z)/22:5(4Z,7Z,10Z,13Z,16Z)); Water

References:
PMID 16305752, PMID 16276094, PMID 11860120, PMID 19393038, PMID 11827942, PMID 12077321

Pathway: De Novo Triacylglycerol Biosynthesis TG(18:1(9Z)/18:1(11Z)/22:5(4Z,7Z,10Z,13Z,16Z)) (SMP0155111)